Mus musculus (SchroederLabWSU/ecMMU1868-TPS): Chondroitin synthesis
Organism: Mus musculus
106 reactions and 41 genes.

1. UDP-D-galactose:D-xylose galactosyltransferase, Golgi apparatus
   Uridine-5'-Diphosphate-D-Galactose + Xyl-L-Ser (Protein) -> Proton + Gal-Xyl-L-Ser (Protein) + Uridine Diphosphate  (Golgi)
   Genes: B4galt7

2. UDP-D-galactose:galactosylxylose galactosyltransferase, Golgi apparatus, EC 2.4.1.134
   Gal-Xyl-L-Ser (Protein) + Uridine-5'-Diphosphate-D-Galactose -> Proton + (Gal)2-Xyl-L-Ser (Protein) + Uridine Diphosphate  (Golgi)
   Genes: B3galt6

3. UDP-D-glucuronate:galactosylgalactosylxylose glucuronosyltransferase, Golgi apparatus
   (Gal)2-Xyl-L-Ser (Protein) + Uridine-5'-Diphosphate-Glucuronate -> Chondroitin Sulfate/Heparan Sulfate Linkage Region (Glca-(Gal)2-Xyl-L-Ser (Protein)) + Proton + Uridine Diphosphate  (Golgi)
   Genes: B3gat1

4. UDPGal-chondroitin acetylgalactosaminyltransferase I, Golgi
   Chondroitin Sulfate/Heparan Sulfate Linkage Region (Glca-(Gal)2-Xyl-L-Ser (Protein)) + Uridine-5'-Diphosphate-N-Acetyl-D-Galactosamine -> Chondroitin Sulfate Precursor (GalNac-Glca-(Gal)2-Xyl-L-Ser (Protein)) + Proton + Uridine Diphosphate  (Golgi)
   Genes: Csgalnact1

5. Chondroitin 4-sulfotransferase, Golgi apparatus
   Chondroitin Sulfate Precursor (GalNac-Glca-(Gal)2-Xyl-L-Ser (Protein)) + 2 3'-Phosphoadenylyl Sulfate -> Chondroitin Sulfate A (GalNac4S-Glca), B (Idoa2S-GalNac4S), And E (GalNac4,6Dis-Glca), Precursor 1 + 2 Proton + 2 Adenosine 3,5-Bismonophosphate  (Golgi)
   Genes: Chst14

6. Chondroitin glucuronyltransferase II, Golgi apparatus
   Chondroitin Sulfate A (GalNac4S-Glca), B (Idoa2S-GalNac4S), And E (GalNac4,6Dis-Glca), Precursor 1 + Uridine-5'-Diphosphate-Glucuronate -> Chondroitin Sulfate A (GalNac4S-Glca) And B (Idoa2S-GalNac4S), Precursor 2 + Proton + Uridine Diphosphate  (Golgi)
   Genes: Chpf2

7. Uridine diphosphoacetylgalactosamine-chondroitin acetylgalactosaminyltransferase II, Golgi
   Chondroitin Sulfate A (GalNac4S-Glca) And B (Idoa2S-GalNac4S), Precursor 2 + Uridine-5'-Diphosphate-N-Acetyl-Alpha-D-Glucosamine -> Chondroitin Sulfate A (GalNac4S-Glca) And B (Idoa2S-GalNac4S), Precursor 3 + Proton + Uridine Diphosphate  (Golgi)
   Genes: Chpf and Chsy1

8. Chondroitin-glucuronate 5-epimerase
   Chondroitin Sulfate A (GalNac4S-Glca) And B (Idoa2S-GalNac4S), Precursor 3 -> Chondroitin Sulfate B (Idoa2S-GalNac4S), Precursor 4  (Golgi)

9. Chondroitin 4-sulfotransferase, Golgi apparatus
   Chondroitin Sulfate B (Idoa2S-GalNac4S), Precursor 4 + 3'-Phosphoadenylyl Sulfate -> Chondroitin Sulfate B (Idoa2S-GalNac4S), Precursor 5 + Proton + Adenosine 3,5-Bismonophosphate  (Golgi)
   Genes: Chst13

10. Uronyl 2-sulfotransferase, Golgi
   Chondroitin Sulfate B (Idoa2S-GalNac4S), Precursor 5 + 3'-Phosphoadenylyl Sulfate -> Chondroitin Sulfate B / Dermatan Sulfate (Idoa2S-GalNac4S) Proteoglycan + Proton + Adenosine 3,5-Bismonophosphate  (Golgi)
   Genes: Ust

11. Chondroitin 4-sulfotransferase, Golgi apparatus
   Chondroitin Sulfate B (Idoa2S-GalNac4S), Precursor 4 + 3'-Phosphoadenylyl Sulfate -> Chondroitin Sulfate B (Idoa2S-GalNac4S), Precursor 5 + Proton + Adenosine 3,5-Bismonophosphate  (Golgi)
   Genes: Chst14

12. Chondroitin 4-sulfotransferase, Golgi apparatus
   Chondroitin Sulfate B (Idoa2S-GalNac4S), Precursor 4 + 3'-Phosphoadenylyl Sulfate -> Chondroitin Sulfate B (Idoa2S-GalNac4S), Precursor 5 + Proton + Adenosine 3,5-Bismonophosphate  (Golgi)
   Genes: Chst11

13. Chondroitin 4-sulfotransferase, Golgi apparatus
   Chondroitin Sulfate B (Idoa2S-GalNac4S), Precursor 4 + 3'-Phosphoadenylyl Sulfate -> Chondroitin Sulfate B (Idoa2S-GalNac4S), Precursor 5 + Proton + Adenosine 3,5-Bismonophosphate  (Golgi)
   Genes: Chst12

14. Chondroitin 4-sulfotransferase, Golgi apparatus
   Chondroitin Sulfate A (GalNac4S-Glca) And B (Idoa2S-GalNac4S), Precursor 3 + 3'-Phosphoadenylyl Sulfate -> Chondroitin Sulfate A (GalNac4S-Glca) Proteoglycan + Proton + Adenosine 3,5-Bismonophosphate  (Golgi)
   Genes: Chst14

15. Chondroitin 4-sulfotransferase, Golgi apparatus
   Chondroitin Sulfate A (GalNac4S-Glca) And B (Idoa2S-GalNac4S), Precursor 3 + 3'-Phosphoadenylyl Sulfate -> Chondroitin Sulfate A (GalNac4S-Glca) Proteoglycan + Proton + Adenosine 3,5-Bismonophosphate  (Golgi)
   Genes: Chst11

16. Chondroitin 4-sulfotransferase, Golgi apparatus
   Chondroitin Sulfate A (GalNac4S-Glca) And B (Idoa2S-GalNac4S), Precursor 3 + 3'-Phosphoadenylyl Sulfate -> Chondroitin Sulfate A (GalNac4S-Glca) Proteoglycan + Proton + Adenosine 3,5-Bismonophosphate  (Golgi)
   Genes: Chst13

17. Chondroitin 4-sulfotransferase, Golgi apparatus
   Chondroitin Sulfate A (GalNac4S-Glca) And B (Idoa2S-GalNac4S), Precursor 3 + 3'-Phosphoadenylyl Sulfate -> Chondroitin Sulfate A (GalNac4S-Glca) Proteoglycan + Proton + Adenosine 3,5-Bismonophosphate  (Golgi)
   Genes: Chst12

18. Uridine diphosphoacetylgalactosamine-chondroitin acetylgalactosaminyltransferase II, Golgi
   Chondroitin Sulfate A (GalNac4S-Glca) And B (Idoa2S-GalNac4S), Precursor 2 + Uridine-5'-Diphosphate-N-Acetyl-Alpha-D-Glucosamine -> Chondroitin Sulfate A (GalNac4S-Glca) And B (Idoa2S-GalNac4S), Precursor 3 + Proton + Uridine Diphosphate  (Golgi)
   Genes: Chsy3

19. Uridine diphosphoacetylgalactosamine-chondroitin acetylgalactosaminyltransferase II, Golgi
   Chondroitin Sulfate A (GalNac4S-Glca) And B (Idoa2S-GalNac4S), Precursor 2 + Uridine-5'-Diphosphate-N-Acetyl-Alpha-D-Glucosamine -> Chondroitin Sulfate A (GalNac4S-Glca) And B (Idoa2S-GalNac4S), Precursor 3 + Proton + Uridine Diphosphate  (Golgi)
   Genes: Csgalnact2

20. Uridine diphosphoacetylgalactosamine-chondroitin acetylgalactosaminyltransferase II, Golgi
   Chondroitin Sulfate A (GalNac4S-Glca) And B (Idoa2S-GalNac4S), Precursor 2 + Uridine-5'-Diphosphate-N-Acetyl-Alpha-D-Glucosamine -> Chondroitin Sulfate A (GalNac4S-Glca) And B (Idoa2S-GalNac4S), Precursor 3 + Proton + Uridine Diphosphate  (Golgi)
   Genes: Csgalnact1

21. Chondroitin glucuronyltransferase II, Golgi apparatus
   Chondroitin Sulfate A (GalNac4S-Glca), B (Idoa2S-GalNac4S), And E (GalNac4,6Dis-Glca), Precursor 1 + Uridine-5'-Diphosphate-Glucuronate -> Chondroitin Sulfate A (GalNac4S-Glca) And B (Idoa2S-GalNac4S), Precursor 2 + Proton + Uridine Diphosphate  (Golgi)
   Genes: Chpf and Chsy1

22. Chondroitin glucuronyltransferase II, Golgi apparatus
   Chondroitin Sulfate A (GalNac4S-Glca), B (Idoa2S-GalNac4S), And E (GalNac4,6Dis-Glca), Precursor 1 + Uridine-5'-Diphosphate-Glucuronate -> Chondroitin Sulfate A (GalNac4S-Glca) And B (Idoa2S-GalNac4S), Precursor 2 + Proton + Uridine Diphosphate  (Golgi)
   Genes: Chsy3

23. Chondroitin 6-sulfotransferase, Golgi apparatus
   Chondroitin Sulfate A (GalNac4S-Glca), B (Idoa2S-GalNac4S), And E (GalNac4,6Dis-Glca), Precursor 1 + 2 3'-Phosphoadenylyl Sulfate -> Chondroitin Sulfate E (GalNac4,6Dis-Glca), Precursor 2 + 2 Proton + 2 Adenosine 3,5-Bismonophosphate  (Golgi)
   Genes: Chst7

24. Chondroitin glucuronyltransferase II, Golgi apparatus
   Chondroitin Sulfate E (GalNac4,6Dis-Glca), Precursor 2 + Uridine-5'-Diphosphate-Glucuronate -> Chondroitin Sulfate E (GalNac4,6Dis-Glca), Precursor 3 + Proton + Uridine Diphosphate  (Golgi)
   Genes: Chpf2

25. Uridine diphosphoacetylgalactosamine-chondroitin acetylgalactosaminyltransferase II, Golgi
   Chondroitin Sulfate E (GalNac4,6Dis-Glca), Precursor 3 + Uridine-5'-Diphosphate-N-Acetyl-Alpha-D-Glucosamine -> Chondroitin Sulfate E (GalNac4,6Dis-Glca), Precursor 4 + Proton + Uridine Diphosphate  (Golgi)
   Genes: Chpf and Chsy1

26. Chondroitin 4-sulfotransferase, Golgi apparatus
   Chondroitin Sulfate E (GalNac4,6Dis-Glca), Precursor 4 + 3'-Phosphoadenylyl Sulfate -> Chondroitin Sulfate E (GalNac4,6Dis-Glca), Precursor 5A + Proton + Adenosine 3,5-Bismonophosphate  (Golgi)
   Genes: Chst14

27. Chondroitin 6-sulfotransferase, Golgi apparatus
   Chondroitin Sulfate E (GalNac4,6Dis-Glca), Precursor 5A + 3'-Phosphoadenylyl Sulfate -> Chondroitin Sulfate E (GalNac4,6Dis-Glca) Proteoglycan + Proton + Adenosine 3,5-Bismonophosphate  (Golgi)
   Genes: Chst7

28. Chondroitin 4-sulfotransferase, Golgi apparatus
   Chondroitin Sulfate E (GalNac4,6Dis-Glca), Precursor 4 + 3'-Phosphoadenylyl Sulfate -> Chondroitin Sulfate E (GalNac4,6Dis-Glca), Precursor 5A + Proton + Adenosine 3,5-Bismonophosphate  (Golgi)
   Genes: Chst11

29. Chondroitin 4-sulfotransferase, Golgi apparatus
   Chondroitin Sulfate E (GalNac4,6Dis-Glca), Precursor 4 + 3'-Phosphoadenylyl Sulfate -> Chondroitin Sulfate E (GalNac4,6Dis-Glca), Precursor 5A + Proton + Adenosine 3,5-Bismonophosphate  (Golgi)
   Genes: Chst13

30. Chondroitin 4-sulfotransferase, Golgi apparatus
   Chondroitin Sulfate E (GalNac4,6Dis-Glca), Precursor 4 + 3'-Phosphoadenylyl Sulfate -> Chondroitin Sulfate E (GalNac4,6Dis-Glca), Precursor 5A + Proton + Adenosine 3,5-Bismonophosphate  (Golgi)
   Genes: Chst12

31. Chondroitin 6-sulfotransferase, Golgi apparatus
   Chondroitin Sulfate E (GalNac4,6Dis-Glca), Precursor 4 + 3'-Phosphoadenylyl Sulfate -> Chondroitin Sulfate E (GalNac4,6Dis-Glca), Precursor 5B + Proton + Adenosine 3,5-Bismonophosphate  (Golgi)
   Genes: Chst3

32. Chondroitin 4-sulfotransferase, Golgi apparatus
   Chondroitin Sulfate E (GalNac4,6Dis-Glca), Precursor 5B + 3'-Phosphoadenylyl Sulfate -> Chondroitin Sulfate E (GalNac4,6Dis-Glca) Proteoglycan + Proton + Adenosine 3,5-Bismonophosphate  (Golgi)

33. Chondroitin 6-sulfotransferase, Golgi apparatus
   Chondroitin Sulfate E (GalNac4,6Dis-Glca), Precursor 4 + 3'-Phosphoadenylyl Sulfate -> Chondroitin Sulfate E (GalNac4,6Dis-Glca), Precursor 5B + Proton + Adenosine 3,5-Bismonophosphate  (Golgi)
   Genes: Chst7

34. Uridine diphosphoacetylgalactosamine-chondroitin acetylgalactosaminyltransferase II, Golgi
   Chondroitin Sulfate E (GalNac4,6Dis-Glca), Precursor 3 + Uridine-5'-Diphosphate-N-Acetyl-Alpha-D-Glucosamine -> Chondroitin Sulfate E (GalNac4,6Dis-Glca), Precursor 4 + Proton + Uridine Diphosphate  (Golgi)
   Genes: Chsy3

35. Uridine diphosphoacetylgalactosamine-chondroitin acetylgalactosaminyltransferase II, Golgi
   Chondroitin Sulfate E (GalNac4,6Dis-Glca), Precursor 3 + Uridine-5'-Diphosphate-N-Acetyl-Alpha-D-Glucosamine -> Chondroitin Sulfate E (GalNac4,6Dis-Glca), Precursor 4 + Proton + Uridine Diphosphate  (Golgi)
   Genes: Csgalnact2

36. Uridine diphosphoacetylgalactosamine-chondroitin acetylgalactosaminyltransferase II, Golgi
   Chondroitin Sulfate E (GalNac4,6Dis-Glca), Precursor 3 + Uridine-5'-Diphosphate-N-Acetyl-Alpha-D-Glucosamine -> Chondroitin Sulfate E (GalNac4,6Dis-Glca), Precursor 4 + Proton + Uridine Diphosphate  (Golgi)
   Genes: Csgalnact1

37. Chondroitin glucuronyltransferase II, Golgi apparatus
   Chondroitin Sulfate E (GalNac4,6Dis-Glca), Precursor 2 + Uridine-5'-Diphosphate-Glucuronate -> Chondroitin Sulfate E (GalNac4,6Dis-Glca), Precursor 3 + Proton + Uridine Diphosphate  (Golgi)
   Genes: Chpf and Chsy1

38. Chondroitin glucuronyltransferase II, Golgi apparatus
   Chondroitin Sulfate E (GalNac4,6Dis-Glca), Precursor 2 + Uridine-5'-Diphosphate-Glucuronate -> Chondroitin Sulfate E (GalNac4,6Dis-Glca), Precursor 3 + Proton + Uridine Diphosphate  (Golgi)
   Genes: Chsy3

39. Chondroitin 4-sulfotransferase, Golgi apparatus
   Chondroitin Sulfate Precursor (GalNac-Glca-(Gal)2-Xyl-L-Ser (Protein)) + 2 3'-Phosphoadenylyl Sulfate -> Chondroitin Sulfate A (GalNac4S-Glca), B (Idoa2S-GalNac4S), And E (GalNac4,6Dis-Glca), Precursor 1 + 2 Proton + 2 Adenosine 3,5-Bismonophosphate  (Golgi)
   Genes: Chst11

40. Chondroitin 4-sulfotransferase, Golgi apparatus
   Chondroitin Sulfate Precursor (GalNac-Glca-(Gal)2-Xyl-L-Ser (Protein)) + 2 3'-Phosphoadenylyl Sulfate -> Chondroitin Sulfate A (GalNac4S-Glca), B (Idoa2S-GalNac4S), And E (GalNac4,6Dis-Glca), Precursor 1 + 2 Proton + 2 Adenosine 3,5-Bismonophosphate  (Golgi)
   Genes: Chst13

41. Chondroitin 4-sulfotransferase, Golgi apparatus
   Chondroitin Sulfate Precursor (GalNac-Glca-(Gal)2-Xyl-L-Ser (Protein)) + 2 3'-Phosphoadenylyl Sulfate -> Chondroitin Sulfate A (GalNac4S-Glca), B (Idoa2S-GalNac4S), And E (GalNac4,6Dis-Glca), Precursor 1 + 2 Proton + 2 Adenosine 3,5-Bismonophosphate  (Golgi)
   Genes: Chst12

42. Chondroitin 6-sulfotransferase, Golgi apparatus
   Chondroitin Sulfate Precursor (GalNac-Glca-(Gal)2-Xyl-L-Ser (Protein)) + 2 3'-Phosphoadenylyl Sulfate -> Chondroitin Sulfate C (GalNac6S-Glca) And D (GlcNac6S-Glca2S), Precursor 1 + 2 Proton + 2 Adenosine 3,5-Bismonophosphate  (Golgi)
   Genes: Chst3

43. Chondroitin glucuronyltransferase II, Golgi apparatus
   Chondroitin Sulfate C (GalNac6S-Glca) And D (GlcNac6S-Glca2S), Precursor 1 + Uridine-5'-Diphosphate-Glucuronate -> Chondroitin Sulfate C (GalNac6S-Glca), Precursor 2 + Proton + Uridine Diphosphate  (Golgi)
   Genes: Chpf2

44. Uridine diphosphoacetylgalactosamine-chondroitin acetylgalactosaminyltransferase II, Golgi
   Chondroitin Sulfate C (GalNac6S-Glca), Precursor 2 + Uridine-5'-Diphosphate-N-Acetyl-Alpha-D-Glucosamine -> Chondroitin Sulfate C (GalNac6S-Glca), Precursor 3 + Proton + Uridine Diphosphate  (Golgi)
   Genes: Chpf and Chsy1

45. Chondroitin 6-sulfotransferase, Golgi apparatus
   Chondroitin Sulfate C (GalNac6S-Glca), Precursor 3 + 3'-Phosphoadenylyl Sulfate -> Chondroitin Sulfate C (GalNac6S-Glca) Proteoglycan + Proton + Adenosine 3,5-Bismonophosphate  (Golgi)
   Genes: Chst3

46. Chondroitin 6-sulfotransferase, Golgi apparatus
   Chondroitin Sulfate C (GalNac6S-Glca), Precursor 3 + 3'-Phosphoadenylyl Sulfate -> Chondroitin Sulfate C (GalNac6S-Glca) Proteoglycan + Proton + Adenosine 3,5-Bismonophosphate  (Golgi)
   Genes: Chst7

47. Uridine diphosphoacetylgalactosamine-chondroitin acetylgalactosaminyltransferase II, Golgi
   Chondroitin Sulfate C (GalNac6S-Glca), Precursor 2 + Uridine-5'-Diphosphate-N-Acetyl-Alpha-D-Glucosamine -> Chondroitin Sulfate C (GalNac6S-Glca), Precursor 3 + Proton + Uridine Diphosphate  (Golgi)
   Genes: Chsy3

48. Uridine diphosphoacetylgalactosamine-chondroitin acetylgalactosaminyltransferase II, Golgi
   Chondroitin Sulfate C (GalNac6S-Glca), Precursor 2 + Uridine-5'-Diphosphate-N-Acetyl-Alpha-D-Glucosamine -> Chondroitin Sulfate C (GalNac6S-Glca), Precursor 3 + Proton + Uridine Diphosphate  (Golgi)
   Genes: Csgalnact2

49. Uridine diphosphoacetylgalactosamine-chondroitin acetylgalactosaminyltransferase II, Golgi
   Chondroitin Sulfate C (GalNac6S-Glca), Precursor 2 + Uridine-5'-Diphosphate-N-Acetyl-Alpha-D-Glucosamine -> Chondroitin Sulfate C (GalNac6S-Glca), Precursor 3 + Proton + Uridine Diphosphate  (Golgi)
   Genes: Csgalnact1

50. Chondroitin glucuronyltransferase II, Golgi apparatus
   Chondroitin Sulfate C (GalNac6S-Glca) And D (GlcNac6S-Glca2S), Precursor 1 + Uridine-5'-Diphosphate-Glucuronate -> Chondroitin Sulfate C (GalNac6S-Glca), Precursor 2 + Proton + Uridine Diphosphate  (Golgi)
   Genes: Chpf and Chsy1

51. Chondroitin glucuronyltransferase II, Golgi apparatus
   Chondroitin Sulfate C (GalNac6S-Glca) And D (GlcNac6S-Glca2S), Precursor 1 + Uridine-5'-Diphosphate-Glucuronate -> Chondroitin Sulfate C (GalNac6S-Glca), Precursor 2 + Proton + Uridine Diphosphate  (Golgi)
   Genes: Chsy3

52. Chondroitin 2-sulfotransferase, Golgi
   Chondroitin Sulfate C (GalNac6S-Glca) And D (GlcNac6S-Glca2S), Precursor 1 + 3'-Phosphoadenylyl Sulfate -> Chondroitin Sulfate D (GlcNac6S-Glca2S) Precursor 2 + Proton + Adenosine 3,5-Bismonophosphate  (Golgi)
   Genes: Ust

53. Chondroitin glucuronyltransferase II, Golgi apparatus
   Chondroitin Sulfate D (GlcNac6S-Glca2S) Precursor 2 + Uridine-5'-Diphosphate-Glucuronate -> Chondroitin Sulfate D (GlcNac6S-Glca2S), Precursor 3 + Proton + Uridine Diphosphate  (Golgi)
   Genes: Chpf2

54. Uridine diphosphoacetylgalactosamine-chondroitin acetylgalactosaminyltransferase II, Golgi
   Chondroitin Sulfate D (GlcNac6S-Glca2S), Precursor 3 + Uridine-5'-Diphosphate-N-Acetyl-Alpha-D-Glucosamine -> Chondroitin Sulfate D (GlcNac6S-Glca2S), Precursor 4 + Proton + Uridine Diphosphate  (Golgi)
   Genes: Chpf and Chsy1

55. Chondroitin 6-sulfotransferase, Golgi apparatus
   Chondroitin Sulfate D (GlcNac6S-Glca2S), Precursor 4 + 3'-Phosphoadenylyl Sulfate -> Chondroitin Sulfate D (GlcNac6S-Glca2S), Precursor 5 + Proton + Adenosine 3,5-Bismonophosphate  (Golgi)
   Genes: Chst3

56. Chondroitin 2-sulfotransferase, Golgi
   Chondroitin Sulfate D (GlcNac6S-Glca2S), Precursor 5 + 3'-Phosphoadenylyl Sulfate -> Chondroitin Sulfate D (GlcNac6S-Glca2S) Proteoglycan + Proton + Adenosine 3,5-Bismonophosphate  (Golgi)
   Genes: Ust

57. Chondroitin 6-sulfotransferase, Golgi apparatus
   Chondroitin Sulfate D (GlcNac6S-Glca2S), Precursor 4 + 3'-Phosphoadenylyl Sulfate -> Chondroitin Sulfate D (GlcNac6S-Glca2S), Precursor 5 + Proton + Adenosine 3,5-Bismonophosphate  (Golgi)
   Genes: Chst7

58. Uridine diphosphoacetylgalactosamine-chondroitin acetylgalactosaminyltransferase II, Golgi
   Chondroitin Sulfate D (GlcNac6S-Glca2S), Precursor 3 + Uridine-5'-Diphosphate-N-Acetyl-Alpha-D-Glucosamine -> Chondroitin Sulfate D (GlcNac6S-Glca2S), Precursor 4 + Proton + Uridine Diphosphate  (Golgi)
   Genes: Chsy3

59. Uridine diphosphoacetylgalactosamine-chondroitin acetylgalactosaminyltransferase II, Golgi
   Chondroitin Sulfate D (GlcNac6S-Glca2S), Precursor 3 + Uridine-5'-Diphosphate-N-Acetyl-Alpha-D-Glucosamine -> Chondroitin Sulfate D (GlcNac6S-Glca2S), Precursor 4 + Proton + Uridine Diphosphate  (Golgi)
   Genes: Csgalnact2

60. Uridine diphosphoacetylgalactosamine-chondroitin acetylgalactosaminyltransferase II, Golgi
   Chondroitin Sulfate D (GlcNac6S-Glca2S), Precursor 3 + Uridine-5'-Diphosphate-N-Acetyl-Alpha-D-Glucosamine -> Chondroitin Sulfate D (GlcNac6S-Glca2S), Precursor 4 + Proton + Uridine Diphosphate  (Golgi)
   Genes: Csgalnact1

61. Chondroitin glucuronyltransferase II, Golgi apparatus
   Chondroitin Sulfate D (GlcNac6S-Glca2S) Precursor 2 + Uridine-5'-Diphosphate-Glucuronate -> Chondroitin Sulfate D (GlcNac6S-Glca2S), Precursor 3 + Proton + Uridine Diphosphate  (Golgi)
   Genes: Chpf and Chsy1

62. Chondroitin glucuronyltransferase II, Golgi apparatus
   Chondroitin Sulfate D (GlcNac6S-Glca2S) Precursor 2 + Uridine-5'-Diphosphate-Glucuronate -> Chondroitin Sulfate D (GlcNac6S-Glca2S), Precursor 3 + Proton + Uridine Diphosphate  (Golgi)
   Genes: Chsy3

63. Chondroitin 4-sulfotransferase, Golgi apparatus
   Chondroitin Sulfate C (GalNac6S-Glca) And D (GlcNac6S-Glca2S), Precursor 1 + 2 3'-Phosphoadenylyl Sulfate -> Chondroitin Sulfate E (GalNac4,6Dis-Glca), Precursor 2 + 2 Proton + 2 Adenosine 3,5-Bismonophosphate  (Golgi)

64. Chondroitin 6-sulfotransferase, Golgi apparatus
   Chondroitin Sulfate Precursor (GalNac-Glca-(Gal)2-Xyl-L-Ser (Protein)) + 2 3'-Phosphoadenylyl Sulfate -> Chondroitin Sulfate C (GalNac6S-Glca) And D (GlcNac6S-Glca2S), Precursor 1 + 2 Proton + 2 Adenosine 3,5-Bismonophosphate  (Golgi)
   Genes: Chst7

65. UDPGal-chondroitin acetylgalactosaminyltransferase I, Golgi
   Chondroitin Sulfate/Heparan Sulfate Linkage Region (Glca-(Gal)2-Xyl-L-Ser (Protein)) + Uridine-5'-Diphosphate-N-Acetyl-D-Galactosamine -> Chondroitin Sulfate Precursor (GalNac-Glca-(Gal)2-Xyl-L-Ser (Protein)) + Proton + Uridine Diphosphate  (Golgi)
   Genes: Csgalnact2

66. Alpha-N-acetylglucosaminyltransferase I, Golgi apparatus
   Chondroitin Sulfate/Heparan Sulfate Linkage Region (Glca-(Gal)2-Xyl-L-Ser (Protein)) + Uridine-5'-Diphosphate-N-Acetyl-Alpha-D-Glucosamine -> Proton + Heparan Sulfate, Precursor 1 + Uridine Diphosphate  (Golgi)
   Genes: Extl3

67. Heparan glucuronyltransferase II
   Heparan Sulfate, Precursor 1 + Uridine-5'-Diphosphate-Glucuronate -> Proton + Heparan Sulfate, Precursor 2 + Uridine Diphosphate  (Golgi)
   Genes: Ext1 and Ext2

68. Alpha-N-acetylglucosaminyltransferase II
   Heparan Sulfate, Precursor 2 + Uridine-5'-Diphosphate-N-Acetyl-Alpha-D-Glucosamine -> Proton + GlcNac-Glca-GlcNac-Glca-Gal-Gal-Xyl-L-Ser (Protein) + Uridine Diphosphate  (Golgi)
   Genes: Ext1 and Ext2

69. Heparan glucuronyltransferase II
   GlcNac-Glca-GlcNac-Glca-Gal-Gal-Xyl-L-Ser (Protein) + Uridine-5'-Diphosphate-Glucuronate -> Proton + Glca-GlcNac-Glca-GlcNac-Glca-Gal-Gal-Xyl-L-Ser (Protein) + Uridine Diphosphate  (Golgi)
   Genes: Ext1 and Ext2

70. Alpha-N-acetylglucosaminyltransferase II
   Glca-GlcNac-Glca-GlcNac-Glca-Gal-Gal-Xyl-L-Ser (Protein) + Uridine-5'-Diphosphate-N-Acetyl-Alpha-D-Glucosamine -> Proton + (GlcNac-Glca)2-GlcNac-Glca-Gal-Gal-Xyl-L-Ser (Protein) + Uridine Diphosphate  (Golgi)
   Genes: Ext1 and Ext2

71. Heparan glucuronyltransferase II
   (GlcNac-Glca)2-GlcNac-Glca-Gal-Gal-Xyl-L-Ser (Protein) + Uridine-5'-Diphosphate-Glucuronate -> Proton + Glca-(GlcNac-Glca)2-GlcNac-Glca-Gal-Gal-Xyl-L-Ser (Protein) + Uridine Diphosphate  (Golgi)
   Genes: Ext1 and Ext2

72. Alpha-N-acetylglucosaminyltransferase II
   Glca-(GlcNac-Glca)2-GlcNac-Glca-Gal-Gal-Xyl-L-Ser (Protein) + Uridine-5'-Diphosphate-N-Acetyl-Alpha-D-Glucosamine -> Proton + (GlcNac-Glca)3-GlcNac-Glca-Gal-Gal-Xyl-L-Ser (Protein) + Uridine Diphosphate  (Golgi)
   Genes: Ext1 and Ext2

73. Heparan glucuronyltransferase II
   (GlcNac-Glca)3-GlcNac-Glca-Gal-Gal-Xyl-L-Ser (Protein) + Uridine-5'-Diphosphate-Glucuronate -> Proton + Glca-(GlcNac-Glca)3-GlcNac-Glca-Gal-Gal-Xyl-L-Ser (Protein) + Uridine Diphosphate  (Golgi)
   Genes: Ext1 and Ext2

74. Alpha-N-acetylglucosaminyltransferase II
   Glca-(GlcNac-Glca)3-GlcNac-Glca-Gal-Gal-Xyl-L-Ser (Protein) + Uridine-5'-Diphosphate-N-Acetyl-Alpha-D-Glucosamine -> Proton + (GlcNac-Glca)4-GlcNac-Glca-Gal-Gal-Xyl-L-Ser (Protein) + Uridine Diphosphate  (Golgi)
   Genes: Ext1 and Ext2

75. GlcNAc N-deacetylase / N-sulfotransferase
   4 Water + (GlcNac-Glca)4-GlcNac-Glca-Gal-Gal-Xyl-L-Ser (Protein) + 4 3'-Phosphoadenylyl Sulfate -> 4 Acetate + 4 Proton + (Glcn2S-Glca)4-GlcNac-Glca-Gal-Gal-Xyl-L-Ser (Protein) + 4 Adenosine 3,5-Bismonophosphate  (Golgi)
   Genes: Ndst4

76. Heparosan-N-sulfate-glucuronate 5-epimerase
   (Glcn2S-Glca)4-GlcNac-Glca-Gal-Gal-Xyl-L-Ser (Protein) -> (Glcn2S-Idoa-Glcn2S-Glca)2-GlcNac-Glca-Gal-Gal-Xyl-L-Ser (Protein)  (Golgi)
   Genes: Glce

77. Uronyl 2-sulfotransferase, Golgi
   (Glcn2S-Idoa-Glcn2S-Glca)2-GlcNac-Glca-Gal-Gal-Xyl-L-Ser (Protein) + 2 3'-Phosphoadenylyl Sulfate -> 2 Proton + Glcn2S-Idoa-Glcn2S-Glca2S-Glcn2S-Idoa2S-Glcn2S-Glca-GlcNac-Glca-Gal-Gal-Xyl-L-Ser (Protein) + 2 Adenosine 3,5-Bismonophosphate  (Golgi)
   Genes: Hs2st1

78. Heparan sulfate 6-sulfotransferase, Golgi apparatus
   Glcn2S-Idoa-Glcn2S-Glca2S-Glcn2S-Idoa2S-Glcn2S-Glca-GlcNac-Glca-Gal-Gal-Xyl-L-Ser (Protein) + 3 3'-Phosphoadenylyl Sulfate -> 3 Proton + Glcn2S-Idoa-Glcn2,6Dis-Glca2S-Glcn2,6Dis-Idoa2S-Glcn2,6Dis-Glca-GlcNac-Glca-Gal-Gal-Xyl-L-Ser (Protein) + 3 Adenosine 3,5-Bismonophosphate  (Golgi)
   Genes: Hs6st3

79. Heparin-glucosamine 3-O-sulfotransferase
   Glcn2S-Idoa-Glcn2,6Dis-Glca2S-Glcn2,6Dis-Idoa2S-Glcn2,6Dis-Glca-GlcNac-Glca-Gal-Gal-Xyl-L-Ser (Protein) + 3'-Phosphoadenylyl Sulfate -> Proton + Heparan Sulfate, Precursor 14 + Adenosine 3,5-Bismonophosphate  (Golgi)
   Genes: Hs3st1

80. Heparin-glucosamine 3-O-sulfotransferase
   Heparan Sulfate, Precursor 14 + 3'-Phosphoadenylyl Sulfate -> Proton + Heparan Sulfate, Precursor 15 + Adenosine 3,5-Bismonophosphate  (Golgi)
   Genes: Hs3st2

81. Heparin-glucosamine 3-O-sulfotransferase
   Heparan Sulfate, Precursor 15 + 3'-Phosphoadenylyl Sulfate -> Proton + Heparan Sulfate Proteoglycan + Adenosine 3,5-Bismonophosphate  (Golgi)
   Genes: Hs3st4

82. Heparin-glucosamine 3-O-sulfotransferase
   Heparan Sulfate, Precursor 15 + 3'-Phosphoadenylyl Sulfate -> Proton + Heparan Sulfate Proteoglycan + Adenosine 3,5-Bismonophosphate  (Golgi)
   Genes: Hs3st3a1

83. Heparin-glucosamine 3-O-sulfotransferase
   Heparan Sulfate, Precursor 15 + 3'-Phosphoadenylyl Sulfate -> Proton + Heparan Sulfate Proteoglycan + Adenosine 3,5-Bismonophosphate  (Golgi)
   Genes: Hs3st3b1

84. Heparin-glucosamine 3-O-sulfotransferase
   Heparan Sulfate, Precursor 15 + 3'-Phosphoadenylyl Sulfate -> Proton + Heparan Sulfate Proteoglycan + Adenosine 3,5-Bismonophosphate  (Golgi)
   Genes: Hs3st6

85. Heparin-glucosamine 3-O-sulfotransferase
   Heparan Sulfate, Precursor 14 + 3'-Phosphoadenylyl Sulfate -> Proton + Heparan Sulfate, Precursor 15 + Adenosine 3,5-Bismonophosphate  (Golgi)
   Genes: Hs3st4

86. Heparin-glucosamine 3-O-sulfotransferase
   Heparan Sulfate, Precursor 14 + 3'-Phosphoadenylyl Sulfate -> Proton + Heparan Sulfate, Precursor 15 + Adenosine 3,5-Bismonophosphate  (Golgi)
   Genes: Hs3st5

87. Heparin-glucosamine 3-O-sulfotransferase
   Glcn2S-Idoa-Glcn2,6Dis-Glca2S-Glcn2,6Dis-Idoa2S-Glcn2,6Dis-Glca-GlcNac-Glca-Gal-Gal-Xyl-L-Ser (Protein) + 3'-Phosphoadenylyl Sulfate -> Proton + Heparan Sulfate, Precursor 14 + Adenosine 3,5-Bismonophosphate  (Golgi)
   Genes: Hs3st4

88. Heparin-glucosamine 3-O-sulfotransferase
   Glcn2S-Idoa-Glcn2,6Dis-Glca2S-Glcn2,6Dis-Idoa2S-Glcn2,6Dis-Glca-GlcNac-Glca-Gal-Gal-Xyl-L-Ser (Protein) + 3'-Phosphoadenylyl Sulfate -> Proton + Heparan Sulfate, Precursor 14 + Adenosine 3,5-Bismonophosphate  (Golgi)
   Genes: Hs3st5

89. Heparan sulfate 6-sulfotransferase, Golgi apparatus
   Glcn2S-Idoa-Glcn2S-Glca2S-Glcn2S-Idoa2S-Glcn2S-Glca-GlcNac-Glca-Gal-Gal-Xyl-L-Ser (Protein) + 3 3'-Phosphoadenylyl Sulfate -> 3 Proton + Glcn2S-Idoa-Glcn2,6Dis-Glca2S-Glcn2,6Dis-Idoa2S-Glcn2,6Dis-Glca-GlcNac-Glca-Gal-Gal-Xyl-L-Ser (Protein) + 3 Adenosine 3,5-Bismonophosphate  (Golgi)
   Genes: Hs6st1

90. Heparan sulfate 6-sulfotransferase, Golgi apparatus
   Glcn2S-Idoa-Glcn2S-Glca2S-Glcn2S-Idoa2S-Glcn2S-Glca-GlcNac-Glca-Gal-Gal-Xyl-L-Ser (Protein) + 3 3'-Phosphoadenylyl Sulfate -> 3 Proton + Glcn2S-Idoa-Glcn2,6Dis-Glca2S-Glcn2,6Dis-Idoa2S-Glcn2,6Dis-Glca-GlcNac-Glca-Gal-Gal-Xyl-L-Ser (Protein) + 3 Adenosine 3,5-Bismonophosphate  (Golgi)
   Genes: Hs6st2

91. GlcNAc N-deacetylase / N-sulfotransferase
   4 Water + (GlcNac-Glca)4-GlcNac-Glca-Gal-Gal-Xyl-L-Ser (Protein) + 4 3'-Phosphoadenylyl Sulfate -> 4 Acetate + 4 Proton + (Glcn2S-Glca)4-GlcNac-Glca-Gal-Gal-Xyl-L-Ser (Protein) + 4 Adenosine 3,5-Bismonophosphate  (Golgi)
   Genes: Ndst1

92. GlcNAc N-deacetylase / N-sulfotransferase
   4 Water + (GlcNac-Glca)4-GlcNac-Glca-Gal-Gal-Xyl-L-Ser (Protein) + 4 3'-Phosphoadenylyl Sulfate -> 4 Acetate + 4 Proton + (Glcn2S-Glca)4-GlcNac-Glca-Gal-Gal-Xyl-L-Ser (Protein) + 4 Adenosine 3,5-Bismonophosphate  (Golgi)
   Genes: Ndst3

93. GlcNAc N-deacetylase / N-sulfotransferase
   4 Water + (GlcNac-Glca)4-GlcNac-Glca-Gal-Gal-Xyl-L-Ser (Protein) + 4 3'-Phosphoadenylyl Sulfate -> 4 Acetate + 4 Proton + (Glcn2S-Glca)4-GlcNac-Glca-Gal-Gal-Xyl-L-Ser (Protein) + 4 Adenosine 3,5-Bismonophosphate  (Golgi)
   Genes: Ndst2

94. Alpha-N-acetylglucosaminyltransferase II
   Glca-(GlcNac-Glca)3-GlcNac-Glca-Gal-Gal-Xyl-L-Ser (Protein) + Uridine-5'-Diphosphate-N-Acetyl-Alpha-D-Glucosamine -> Proton + (GlcNac-Glca)4-GlcNac-Glca-Gal-Gal-Xyl-L-Ser (Protein) + Uridine Diphosphate  (Golgi)
   Genes: Extl3

95. Alpha-N-acetylglucosaminyltransferase II
   Glca-(GlcNac-Glca)3-GlcNac-Glca-Gal-Gal-Xyl-L-Ser (Protein) + Uridine-5'-Diphosphate-N-Acetyl-Alpha-D-Glucosamine -> Proton + (GlcNac-Glca)4-GlcNac-Glca-Gal-Gal-Xyl-L-Ser (Protein) + Uridine Diphosphate  (Golgi)
   Genes: Extl1

96. Alpha-N-acetylglucosaminyltransferase II
   Glca-(GlcNac-Glca)2-GlcNac-Glca-Gal-Gal-Xyl-L-Ser (Protein) + Uridine-5'-Diphosphate-N-Acetyl-Alpha-D-Glucosamine -> Proton + (GlcNac-Glca)3-GlcNac-Glca-Gal-Gal-Xyl-L-Ser (Protein) + Uridine Diphosphate  (Golgi)
   Genes: Extl3

97. Alpha-N-acetylglucosaminyltransferase II
   Glca-(GlcNac-Glca)2-GlcNac-Glca-Gal-Gal-Xyl-L-Ser (Protein) + Uridine-5'-Diphosphate-N-Acetyl-Alpha-D-Glucosamine -> Proton + (GlcNac-Glca)3-GlcNac-Glca-Gal-Gal-Xyl-L-Ser (Protein) + Uridine Diphosphate  (Golgi)
   Genes: Extl1

98. Alpha-N-acetylglucosaminyltransferase II
   Glca-GlcNac-Glca-GlcNac-Glca-Gal-Gal-Xyl-L-Ser (Protein) + Uridine-5'-Diphosphate-N-Acetyl-Alpha-D-Glucosamine -> Proton + (GlcNac-Glca)2-GlcNac-Glca-Gal-Gal-Xyl-L-Ser (Protein) + Uridine Diphosphate  (Golgi)
   Genes: Extl3

99. Alpha-N-acetylglucosaminyltransferase II
   Glca-GlcNac-Glca-GlcNac-Glca-Gal-Gal-Xyl-L-Ser (Protein) + Uridine-5'-Diphosphate-N-Acetyl-Alpha-D-Glucosamine -> Proton + (GlcNac-Glca)2-GlcNac-Glca-Gal-Gal-Xyl-L-Ser (Protein) + Uridine Diphosphate  (Golgi)
   Genes: Extl1

100. Alpha-N-acetylglucosaminyltransferase II
   Heparan Sulfate, Precursor 2 + Uridine-5'-Diphosphate-N-Acetyl-Alpha-D-Glucosamine -> Proton + GlcNac-Glca-GlcNac-Glca-Gal-Gal-Xyl-L-Ser (Protein) + Uridine Diphosphate  (Golgi)
   Genes: Extl3

101. Alpha-N-acetylglucosaminyltransferase II
   Heparan Sulfate, Precursor 2 + Uridine-5'-Diphosphate-N-Acetyl-Alpha-D-Glucosamine -> Proton + GlcNac-Glca-GlcNac-Glca-Gal-Gal-Xyl-L-Ser (Protein) + Uridine Diphosphate  (Golgi)
   Genes: Extl1

102. Alpha-N-acetylglucosaminyltransferase I, Golgi apparatus
   Chondroitin Sulfate/Heparan Sulfate Linkage Region (Glca-(Gal)2-Xyl-L-Ser (Protein)) + Uridine-5'-Diphosphate-N-Acetyl-Alpha-D-Glucosamine -> Proton + Heparan Sulfate, Precursor 1 + Uridine Diphosphate  (Golgi)
   Genes: Extl2

103. UDP-D-glucuronate:galactosylgalactosylxylose glucuronosyltransferase, Golgi apparatus
   (Gal)2-Xyl-L-Ser (Protein) + Uridine-5'-Diphosphate-Glucuronate -> Chondroitin Sulfate/Heparan Sulfate Linkage Region (Glca-(Gal)2-Xyl-L-Ser (Protein)) + Proton + Uridine Diphosphate  (Golgi)
   Genes: B3gat2

104. UDP-D-glucuronate:galactosylgalactosylxylose glucuronosyltransferase, Golgi apparatus
   (Gal)2-Xyl-L-Ser (Protein) + Uridine-5'-Diphosphate-Glucuronate -> Chondroitin Sulfate/Heparan Sulfate Linkage Region (Glca-(Gal)2-Xyl-L-Ser (Protein)) + Proton + Uridine Diphosphate  (Golgi)
   Genes: B3gat3

105. UDP-xylose:protein xylosyltransferase, endoplasmic reticulum
   Protein-Linked Serine Residue (Glycosaminoglycan Attachment Site) + Uridine-5'-Diphosphate-Alpha-D-Xylose -> Proton + Uridine Diphosphate + Xyl-L-Ser (Protein)  (endoplasmic_reticulum)
   Genes: Xylt1

106. UDP-xylose:protein xylosyltransferase, endoplasmic reticulum
   Protein-Linked Serine Residue (Glycosaminoglycan Attachment Site) + Uridine-5'-Diphosphate-Alpha-D-Xylose -> Proton + Uridine Diphosphate + Xyl-L-Ser (Protein)  (endoplasmic_reticulum)
   Genes: Xylt2

Genes: Csgalnact1, Csgalnact2, Chpf, Chsy1, Chsy3, B3galt6, B4galt7, Glce, Chpf2, Ext1, Ext2, B3gat1, B3gat2, B3gat3, Ndst4, Ndst1, Ndst3, Ndst2, Extl3, Extl2, Extl1, Ust, Hs2st1, Hs3st1, Hs3st4, Hs3st5, Hs3st2, Hs3st3a1, Hs3st3b1, Hs3st6, Chst14, Chst11, Chst13, Chst12, Chst3, Chst7, Hs6st3, Hs6st1, Hs6st2, Xylt1, Xylt2